Organism: Bos taurus
Category: Metabolic
Propagated by homology from PW043618

Reactions among these elements
1. Dihydroxyacetone phosphate + NADH => Glycerol 3-phosphate + NAD; catalyst: Glycerol-3-phosphate dehydrogenase [NAD(+)], cytoplasmic (GPD1)
2. Isotetracosanoyl-CoA + Glycerol 3-phosphate => Coenzyme A + LysoPA(i-24:0/0:0); catalyst: Glycerol-3-phosphate acyltransferase (GNPAT)
3. LysoPA(i-24:0/0:0) + Eicosanoyl-CoA => Coenzyme A + PA(i-24:0/20:0); catalyst: 1-Acyl-sn-glycerol-3-phosphate acyltransferase
4. PA(i-24:0/20:0) + Water => DG(i-24:0/20:0/0:0) + Phosphate; catalyst: Phosphatidate phosphatase
5. DG(i-24:0/20:0/0:0) + Tetradecanoyl-CoA  => TG(i-24:0/20:0/14:0) + Coenzyme A; catalyst: Diacylglycerol O-acyltransferase

Proteins
Glycerol-3-phosphate dehydrogenase [NAD(+)], cytoplasmic (GPD1, Q5EA88); Glycerol-3-phosphate dehydrogenase [NAD(+)], cytoplasmic (GPD1, Q2HJE6); Glycerol-3-phosphate acyltransferase; 1-acyl-sn-glycerol-3-phosphate acyltransferase

Genes in the diagram
GPAM, AGPAT1, LPIN1, DGAT1

Metabolites
Coenzyme A; DG(i-24:0/20:0/0:0); Dihydroxyacetone phosphate; Eicosanoyl-CoA; Glycerol 3-phosphate; Hydrogen Ion; Isotetracosanoyl-CoA; LysoPA(i-24:0/0:0); NAD; NADH; PA(i-24:0/20:0); Phosphate; Tetradecanoyl-CoA ; TG(i-24:0/20:0/14:0); Water

Description
A triglyceride (TG, triacylglycerol, TAG, or triacylglyceride) is an ester derived from glycerol and three fatty acids. Triglycerides are the main constituents of body fat in humans and other animals, as well as vegetable fat. They are also present in the blood to enable the bidirectional transference of adipose fat and blood glucose from the liver, and are a major component of human skin oils. (Wikipedia) De novo biosynthesis of triglycerides is also known as the phosphatidic acid pathway, and it is mainly associated with the liver and adipose tissue. All membrane-localized enzymes are coloured dark green in the image. First, dihydroxyacetone phosphate (or glycerone phosphate) from glycolysis is used by the cytosolic enzyme glycerol-3-phosphate dehydrogenase [NAD(+)] to synthesize sn-glycerol 3-phosphate. Second, the mitochondrial outer membrane enzyme glycerol-3-phosphate acyltransferase esterifies an acyl-group to the sn-1 position of sn-glycerol 3-phosphate to form 1-acyl-sn-glycerol 3-phosphate (lysophosphatidic acid or LPA). The next three steps are localized to the endoplasmic reticulum membrane. The enzyme 1-acyl-sn-glycerol-3-phosphate acyltransferase converts LPA into phosphatidic acid (1,2-diacyl-sn-glycerol 3-phosphate) by esterifying an acyl-group to the sn-2 position of the glycerol backbone. Next, magnesium-dependent phosphatidate phosphatase catalyzes the conversion of phosphatidic acid into diacylglycerol. Last, the enzyme diacylglycerol O-acyltransferase synthesizes triacylglycerol from diacylglycerol and a fatty acyl-CoA.

Pathway: De Novo Triacylglycerol Biosynthesis TG(i-24:0/20:0/14:0) (PW167555)